Model Exported from COBRA Toolbox (emilpaulitz/PCM): MetaCyc:gamma-glutamyl cycle (plant pathway)
Organism: an organism or community that the file does not name
4 reactions and 7 genes.

- H2O, water + Cys-Gly -> Glycine + Cysteine in the chloroplast. L-cysteinylglycine dipeptidase (EC 3.4.11.1, 3.4.11.2, 3.4.11.23, 3.4.13.-), encoded by LOC102592985 or LOC102595550 or LOC102595887. Imported from aragem model, gpr from Uniprot
- Adenosine 5-triphosphate + Glycine + gamma-L-Glutamyl-L-cysteine -> Adenosine 5-diphosphate + Orthophosphate + Glutathione + 2 H+, proton in the chloroplast. gamma-L-glutamyl-L-cysteine:glycine ligase (ADP-forming) (EC 6.3.2.3), encoded by LOC102589405. Imported from aragem model, gpr from Uniprot
- Adenosine 5-triphosphate + Glutamate + Cysteine -> Adenosine 5-diphosphate + Orthophosphate + gamma-L-Glutamyl-L-cysteine in the chloroplast. L-glutamate:L-cysteine gamma-ligase (ADP-forming) (EC 6.3.2.2), encoded by LOC102600891.
- 2 H2O, water + Adenosine 5-triphosphate + 5-Oxoproline -> Adenosine 5-diphosphate + Orthophosphate + Glutamate + 2 H+, proton in the chloroplast. 5-oxo-L-proline amidohydrolase (ATP-hydrolysing) (EC 3.5.2.9), encoded by Potri.017G124400 or Potri.004G091000. Evidence and GPR from Uniprot or BRENDA

Genes: LOC102600891, LOC102589405, LOC102592985, LOC102595550, LOC102595887, Potri.017G124400, Potri.004G091000